A KEGG organism pathway
Organism: Salmonella enterica subsp. enterica serovar Typhimurium D23580 (Prokaryotes > Bacteria > Enterobacteria > Salmonella)
Genes are placed on KEGG's reference pathway by orthology. The organism may not use every step.
Only part of this genome's gene assignments is listed here.

## Reaction sequence 1
1. 2-Oxoglutarate + Enzyme N6-(lipoyl)lysine => [Dihydrolipoyllysine-residue succinyltransferase] S-succinyldihydrolipoyllysine. 2-Oxoglutarate + Thiamin diphosphate <=> 3-Carboxy-1-hydroxypropyl-ThPP + CO2 (R00621, EC 1.2.4.2). Catalysed by 2-oxoglutarate dehydrogenase E1 component: STMMW_07931. Then: 3-Carboxy-1-hydroxypropyl-ThPP + Enzyme N6-(lipoyl)lysine <=> [Dihydrolipoyllysine-residue succinyltransferase] S-succinyldihydrolipoyllysine + Thiamin diphosphate (R03316, EC 1.2.4.2). Catalysed by 2-oxoglutarate dehydrogenase E1 component: STMMW_07931. Alternatively: 2-Oxoglutarate + Enzyme N6-(lipoyl)lysine <=> [Dihydrolipoyllysine-residue succinyltransferase] S-succinyldihydrolipoyllysine + CO2 (R01700, EC 1.2.4.2). Catalysed by 2-oxoglutarate dehydrogenase E1 component: STMMW_07931.
2. [Dihydrolipoyllysine-residue succinyltransferase] S-succinyldihydrolipoyllysine <=> Succinyl-CoA + Enzyme N6-(dihydrolipoyl)lysine. Succinyl-CoA + Enzyme N6-(dihydrolipoyl)lysine <=> CoA + [Dihydrolipoyllysine-residue succinyltransferase] S-succinyldihydrolipoyllysine (R02570, EC 2.3.1.61). Catalysed by 2-oxoglutarate dehydrogenase E2 component (dihydrolipoamide succinyltransferase): STMMW_07941.
3. Enzyme N6-(dihydrolipoyl)lysine <=> Enzyme N6-(lipoyl)lysine. Enzyme N6-(dihydrolipoyl)lysine + NAD+ <=> Enzyme N6-(lipoyl)lysine + NADH + H+ (R07618, EC 1.8.1.4). Catalysed by dihydrolipoyl dehydrogenase: STMMW_01601.
4. Succinyl-CoA <=> Succinate. ATP + Succinate + CoA <=> ADP + Orthophosphate + Succinyl-CoA (R00405, EC 6.2.1.5). Catalysed by succinyl-CoA synthetase alpha subunit: STMMW_07961; succinyl-CoA synthetase beta subunit: STMMW_07951.
5. Succinate <=> Fumarate. Quinone + Succinate <=> Hydroquinone + Fumarate (R02164, EC 1.3.5.1). Catalysed by succinate dehydrogenase flavoprotein subunit: STMMW_07911; succinate dehydrogenase iron-sulfur subunit: STMMW_07921; succinate dehydrogenase membrane anchor subunit: STMMW_07901; succinate dehydrogenase flavoprotein subunit: STMMW_42911; succinate dehydrogenase iron-sulfur subunit: STMMW_42901.
6. Fumarate <=> (S)-Malate. (S)-Malate <=> Fumarate + H2O (R01082, EC 4.2.1.2). Catalysed by fumarate hydratase D: STMMW_13931; fumarate hydratase, class I: STMMW_14691, STMMW_42511; fumarate hydratase subunit alpha: STMMW_08141; fumarate hydratase subunit beta: STMMW_08131; fumarate hydratase, class II: STMMW_14701.
7. (S)-Malate <=> Oxaloacetate. (S)-Malate + NAD+ <=> Oxaloacetate + NADH + H+ (R00342, EC 1.1.1.37). Catalysed by malate dehydrogenase: STMMW_33571.

## Reaction sequence 2
1. Oxaloacetate + Acetyl-CoA <=> Citrate. Citrate + CoA <=> Acetyl-CoA + H2O + Oxaloacetate (R00351, EC 2.3.3.1, 2.3.3.5). Catalysed by citrate synthase: STMMW_07871; 2-methylcitrate synthase: STMMW_04391.
2. Citrate <=> Isocitrate. Citrate <=> cis-Aconitate + H2O (R01325, EC 4.2.1.3). Catalysed by aconitate hydratase: STMMW_17071; aconitate hydratase 2 / 2-methylisocitrate dehydratase: STMMW_01641. Then: Isocitrate <=> cis-Aconitate + H2O (R01900, EC 4.2.1.3). Catalysed by aconitate hydratase: STMMW_17071; aconitate hydratase 2 / 2-methylisocitrate dehydratase: STMMW_01641. Alternatively: Citrate <=> Isocitrate (R01324, EC 4.2.1.3). Catalysed by aconitate hydratase: STMMW_17071; aconitate hydratase 2 / 2-methylisocitrate dehydratase: STMMW_01641.
3. Isocitrate => 2-Oxoglutarate. Isocitrate + NADP+ <=> Oxalosuccinate + NADPH + H+ (R01899, EC 1.1.1.42). Catalysed by isocitrate dehydrogenase: STMMW_12481. Then: Oxalosuccinate <=> 2-Oxoglutarate + CO2 (R00268, EC 1.1.1.42). Catalysed by isocitrate dehydrogenase: STMMW_12481. Alternatively: Isocitrate + NADP+ <=> 2-Oxoglutarate + CO2 + NADPH + H+ (R00267, EC 1.1.1.42). Catalysed by isocitrate dehydrogenase: STMMW_12481.

## Reaction sequence 3
1. Pyruvate + Thiamin diphosphate => 2-(alpha-Hydroxyethyl)thiamine diphosphate. Pyruvate + Thiamin diphosphate <=> 2-(alpha-Hydroxyethyl)thiamine diphosphate + CO2 (R00014, EC 1.2.4.1). Catalysed by pyruvate dehydrogenase E1 component: STMMW_01581.
2. 2-(alpha-Hydroxyethyl)thiamine diphosphate + Enzyme N6-(lipoyl)lysine <=> [Dihydrolipoyllysine-residue acetyltransferase] S-acetyldihydrolipoyllysine + Thiamin diphosphate (R03270, EC 1.2.4.1). Catalysed by pyruvate dehydrogenase E1 component: STMMW_01581.
3. [Dihydrolipoyllysine-residue acetyltransferase] S-acetyldihydrolipoyllysine <=> Acetyl-CoA + Enzyme N6-(dihydrolipoyl)lysine. Acetyl-CoA + Enzyme N6-(dihydrolipoyl)lysine <=> CoA + [Dihydrolipoyllysine-residue acetyltransferase] S-acetyldihydrolipoyllysine (R02569, EC 2.3.1.12). Catalysed by pyruvate dehydrogenase E2 component (dihydrolipoyllysine-residue acetyltransferase): STMMW_01591.
Alternative to steps 1-3: Pyruvate => Acetyl-CoA. Pyruvate + CoA + NAD+ <=> Acetyl-CoA + CO2 + NADH + H+ (R00209, EC 1.2.1.104). Catalysed by pyruvate dehydrogenase E1 component: STMMW_01581; dihydrolipoyl dehydrogenase: STMMW_01601; pyruvate dehydrogenase E2 component (dihydrolipoyllysine-residue acetyltransferase): STMMW_01591. Alternatively: 2 Reduced ferredoxin + Acetyl-CoA + CO2 + 2 H+ <=> 2 Oxidized ferredoxin + Pyruvate + CoA (R01196, EC 1.2.7.1). Catalysed by pyruvate-ferredoxin/flavodoxin oxidoreductase: STMMW_16461. Alternatively: Pyruvate + CoA + Oxidized flavodoxin <=> Acetyl-CoA + CO2 + Reduced flavodoxin (R10866, EC 1.2.8.1). Catalysed by pyruvate-ferredoxin/flavodoxin oxidoreductase: STMMW_16461.
4. Enzyme N6-(dihydrolipoyl)lysine <=> Enzyme N6-(lipoyl)lysine. Reaction R07618 (STMMW_01601), as in step 3 of reaction sequence 1.

## Further reactions
Oxaloacetate => Phosphoenolpyruvate. ATP + Oxaloacetate <=> ADP + Phosphoenolpyruvate + CO2 (R00341, EC 4.1.1.49). Catalysed by phosphoenolpyruvate carboxykinase (ATP): STMMW_34901.

The pathway described above: Citrate cycle (TCA cycle) - Salmonella enterica subsp. enterica serovar Typhimurium D23580
KEGG pathway sev00020
Class: Metabolism > Carbohydrate metabolism

The citrate cycle (TCA cycle, Krebs cycle) is an important aerobic pathway for the final steps of the oxidation of carbohydrates and fatty acids. The cycle starts with acetyl-CoA, the activated form of acetate, derived from glycolysis and pyruvate oxidation for carbohydrates and from beta oxidation of fatty acids. The two-carbon acetyl group in acetyl-CoA is transferred to the four-carbon compound of oxaloacetate to form the six-carbon compound of citrate. In a series of reactions two carbons in citrate are oxidized to CO2 and the reaction pathway supplies NADH for use in the oxidative phosphorylation and other metabolic processes. The pathway also supplies important precursor metabolites including 2-oxoglutarate. At the end of the cycle the remaining four-carbon part is transformed back to oxaloacetate. According to the genome sequence data, many organisms seem to lack genes for the full cycle, but contain genes for specific segments.

## Modules complete in this genome
Citrate cycle, first carbon oxidation, oxaloacetate => 2-oxoglutarate (M00010)
Citrate cycle, second carbon oxidation, 2-oxoglutarate => oxaloacetate (M00011)
Gluconeogenesis, oxaloacetate => fructose-6P (M00003)
Pyruvate oxidation, pyruvate => acetyl-CoA (M00307)
Methylcitrate cycle (M00982)
